Exchange and demand reactions in an organism or community that the file does not name
Subsystem of GEM_coregens_L_crispatus_in_MRS (Wannesvb/2025_GEMS_syncom_vagina), a genome-scale metabolic model of an organism or community that the file does not name. It holds 9 reactions.

Boundary reactions, extracellular space, both ways: Trans 4 Hydroxy L proline; Myo-Inositol; Propanoyl phosphate; Quinate; L-Rhamnose.

Boundary reactions, cytosol, leaves the system: 4-Hydroxy-benzyl alcohol; Heme O C49H56FeN4O5; 4-hydroxy-5-methyl-3(2H)-furanone; Molybdate.